# Biosynthesis of nucleotide sugars - Lactobacillus jensenii
KEGG pathway lje01250
Organism: Lactobacillus jensenii (Prokaryotes > Bacteria > Bacilli > Lactobacillus)
Derived from the reference map by orthology, which does not show that the pathway is active here.
Class: Pathway map

[UDP-MurNAc biosynthesis, Fru-6P => UDP-MurNAc (module M00995, complete in this genome)]
1. D-Fructose 6-phosphate => D-Glucosamine 6-phosphate. L-Glutamine + D-Fructose 6-phosphate <=> L-Glutamate + D-Glucosamine 6-phosphate (R00768, EC 2.6.1.16). Catalysed by glutamine---fructose-6-phosphate transaminase (isomerizing): BUE77_05155.
2. D-Glucosamine 6-phosphate => alpha-D-Glucosamine 1-phosphate. alpha-D-Glucosamine 1-phosphate <=> D-Glucosamine 6-phosphate (R02060, EC 5.4.2.10). Catalysed by phosphoglucosamine mutase: BUE77_03405.
3. alpha-D-Glucosamine 1-phosphate => N-Acetyl-alpha-D-glucosamine 1-phosphate. Acetyl-CoA + alpha-D-Glucosamine 1-phosphate <=> CoA + N-Acetyl-alpha-D-glucosamine 1-phosphate (R05332, EC 2.3.1.157). Catalysed by bifunctional UDP-N-acetylglucosamine pyrophosphorylase / glucosamine-1-phosphate N-acetyltransferase: BUE77_01505.
4. N-Acetyl-alpha-D-glucosamine 1-phosphate => UDP-N-acetyl-alpha-D-glucosamine. UTP + N-Acetyl-alpha-D-glucosamine 1-phosphate <=> Diphosphate + UDP-N-acetyl-alpha-D-glucosamine (R00416, EC 2.7.7.23). Catalysed by bifunctional UDP-N-acetylglucosamine pyrophosphorylase / glucosamine-1-phosphate N-acetyltransferase: BUE77_01505.
5. UDP-N-acetyl-alpha-D-glucosamine => UDP-N-acetyl-3-(1-carboxyvinyl)-D-glucosamine. Phosphoenolpyruvate + UDP-N-acetyl-alpha-D-glucosamine <=> UDP-N-acetyl-3-(1-carboxyvinyl)-D-glucosamine + Orthophosphate (R00660, EC 2.5.1.7). Catalysed by UDP-N-acetylglucosamine 1-carboxyvinyltransferase: BUE77_01545.
6. UDP-N-acetyl-3-(1-carboxyvinyl)-D-glucosamine => UDP-N-acetylmuramate. UDP-N-acetylmuramate + NAD+ <=> UDP-N-acetyl-3-(1-carboxyvinyl)-D-glucosamine + NADH + H+ (R03191, EC 1.3.1.98). Catalysed by UDP-N-acetylmuramate dehydrogenase: BUE77_03370. Alternatively: UDP-N-acetylmuramate + NADP+ <=> UDP-N-acetyl-3-(1-carboxyvinyl)-D-glucosamine + NADPH + H+ (R03192, EC 1.3.1.98). Catalysed by UDP-N-acetylmuramate dehydrogenase: BUE77_03370.

[UDP-Gal biosynthesis, Gal => UDP-Gal (module M00554, complete in this genome)]
1. alpha-D-Galactose => alpha-D-Galactose 1-phosphate. ATP + alpha-D-Galactose <=> ADP + alpha-D-Galactose 1-phosphate (R01092, EC 2.7.1.6). Catalysed by galactokinase: BUE77_03000.
2. alpha-D-Galactose 1-phosphate => UDP-alpha-D-galactose. UDP-glucose + alpha-D-Galactose 1-phosphate <=> D-Glucose 1-phosphate + UDP-alpha-D-galactose (R00955, EC 2.7.7.12). Catalysed by UDPglucose--hexose-1-phosphate uridylyltransferase: BUE77_03010.

[UDP-Galf biosynthesis, UDP-Glc => UDP-Galf (module M01004, complete in this genome)]
1. UDP-glucose <=> UDP-alpha-D-galactose (R00291, EC 5.1.3.2). Catalysed by UDP-glucose 4-epimerase: BUE77_01030, BUE77_03005.
2. UDP-alpha-D-galactose <=> UDP-alpha-D-galactofuranose (R00505, EC 5.4.99.9). Catalysed by UDP-galactopyranose mutase: BUE77_05435.

[UDP-Glc biosynthesis, Glc => UDP-Glc (module M00549, partly present)]
1. alpha-D-Glucose => alpha-D-Glucose 6-phosphate. Reaction R01786 or R02189. No gene is listed for this step.
2. alpha-D-Glucose 6-phosphate => D-Glucose 1-phosphate. D-Glucose 1-phosphate <=> alpha-D-Glucose 6-phosphate (R00959, EC 5.4.2.2). Catalysed by phosphoglucomutase: BUE77_03225.
3. D-Glucose 1-phosphate => UDP-glucose. UTP + D-Glucose 1-phosphate <=> Diphosphate + UDP-glucose (R00289, EC 2.7.7.9). Catalysed by UTP--glucose-1-phosphate uridylyltransferase: BUE77_02935.

[Further reactions]
* D-Fructose 6-phosphate <=> D-Mannose 6-phosphate. D-Mannose 6-phosphate <=> D-Fructose 6-phosphate (R00772, EC 5.3.1.8). Catalysed by mannose-6-phosphate isomerase: BUE77_06195.
* UDP-N-acetyl-alpha-D-glucosamine <=> UDP-N-acetyl-D-mannosamine (R00420, EC 5.1.3.14). Catalysed by UDP-N-acetylglucosamine 2-epimerase (non-hydrolysing): BUE77_02900.
* alpha-D-Glucose 6-phosphate <=> D-Fructose 6-phosphate (R13199, EC 5.3.1.9). Catalysed by glucose-6-phosphate isomerase: pgi (BUE77_06130).
* UDP-L-arabinose <=> UDP-L-arabinofuranose (R09009, EC 5.4.99.9). Catalysed by UDP-galactopyranose mutase: BUE77_05435.
* D-Fructose => D-Fructose 6-phosphate. ATP + D-Fructose <=> ADP + D-Fructose 6-phosphate (R00760, EC 2.7.1.4). Catalysed by fructokinase: BUE77_07900.

[Modules complete in this genome]
* UDP-Gal biosynthesis, Gal => UDP-Gal (M00554)
* UDP-GlcNAc biosynthesis, prokaryotes, Fru-6P => UDP-GlcNAc (M00909)
* UDP-MurNAc biosynthesis, Fru-6P => UDP-MurNAc (M00995)
* UDP-Galf biosynthesis, UDP-Glc => UDP-Galf (M01004)
